Path2Models BMID000000140850: Aminobenzoate degradation
Organism: Sulfolobus islandicus (strain L.D.8.5 / Lassen #2)
8 reactions and 12 genes.
The model assigns no subsystems; reactions are grouped by the KEGG pathway of their KEGG reaction, so a group may be only a fragment of its pathway. Arrows are two-way because the pipeline did not curate directions.

1. Anthranilate,NADH:oxygen oxidoreductase (1,2-hydroxylating, deaminating, decarboxylating) (MNXR6101_i), EC 1.14.12.1
   3 H(+) + NADH(2-) + anthranilate + dioxygen <=> CO(2) + NH4(+) + catechol + NAD(+)  (intracellular)
   Genes: LD85_0660
   KEGG R00823

2. Anthranilate,NADPH:oxygen oxidoreductase (1,2-hydroxylating, deaminating, decarboxylating) (MNXR5836_i), EC 1.14.12.1
   3 H(+) + anthranilate + dioxygen + NADPH <=> CO(2) + NH4(+) + catechol + NADP(+)  (intracellular)
   Genes: LD85_0660
   KEGG R00825

3. phenol,NADPH:oxogen oxidoreductase (2-hydroxylating) (MNXR7488_i), EC 1.14.13.7
   H(+) + phenol + dioxygen + NADPH <=> catechol + H2O + NADP(+)  (intracellular)
   Genes: MetaCyc_GHS5_407_MONOMER or MetaCyc_GHS5_412_MONOMER
   KEGG R00815

4. Acylamide aminohydrolase (MNXR9831_i), EC 3.5.1.13, 3.5.1.4, 3.5.5.1
   H2O + benzamide <=> NH4(+) + benzoate  (intracellular)
   Genes: LD85_0360
   KEGG R05590

5. Benzoyl phosphate phosphohydrolase (MNXR59251_i), EC 3.6.1.7
   H2O + Benzoyl phosphate <=> 2 H(+) + benzoate + phosphate  (intracellular)
   Genes: LD85_1445
   KEGG R01421

6. (S)-3-Hydroxybutanoyl-CoA hydro-lyase (MNXR1863_i), EC 4.2.1.-, 4.2.1.116, 4.2.1.17, 4.2.1.55
   H2O + crotonoyl-CoA(4-) <=> (S)-3-hydroxybutanoyl-CoA(4-)  (intracellular)
   Genes: LD85_0308 or MetaCyc_GHS5_419_MONOMER or MetaCyc_GHS5_960_MONOMER or MetaCyc_GHS5_1679_MONOMER or MetaCyc_GHS5_2348_MONOMER or MetaCyc_GHS5_3005_MONOMER
   KEGG R03026

7. R05548 (MNXR59877_i), EC 3.1.8.1
   H2O + paraoxon <=> 2 H(+) + diethylphosphate + 4-nitrophenolate  (intracellular)
   Genes: MetaCyc_GHS5_317_MONOMER
   KEGG R05548

8. R05421 (MNXR16090_i), EC 3.1.8.1
   H2O + parathion <=> 2 H(+) + diethylthiophosphate + 4-nitrophenolate  (intracellular)
   Genes: MetaCyc_GHS5_317_MONOMER
   KEGG R05421